Butanoate metabolism in an organism or community that the file does not name
Subsystem of S64_minglc_871_04-11-2021 (andreas-wagner-uzh/community-assembly-2022), a genome-scale metabolic model of an organism or community that the file does not name. It holds 4 reactions.
The model file names no subsystems; reactions are grouped by the subsystem or pathway that their identifiers have in BiGG, VMH, KEGG or MetaCyc, so a group may be only a fragment of its pathway.

1. Acetoacetate:CoA ligase (AMP-forming)
   ATP + CoA + acac -> PPi + AMP + aacoa  (cytosol)

2. butyraldehyde:NAD+ oxidoreductase (CoA-acetylating)
   NAD + CoA + btal -> NADH + H+ + btcoa  (cytosol)

3. rxn02768
   H2O + Glutaconyl-1-CoA <-> 2-Hydroxyglutaryl-CoA  (cytosol)

4. (E)-Glutaconate CoA-transferase
   Acetyl-CoA + 2-Hydroxyglutarate <-> Acetate + 2-Hydroxyglutaryl-CoA  (cytosol)